Transport, periplasmatic in Escherichia coli ThroopD (part 1 of 6)
Subsystem of AGORA2 Escherichia coli ThroopD, a genome-scale metabolic model of Escherichia coli ThroopD, version 2.01. It holds 1153 reactions.

- 1,5-Diaminopentane [extracellular space] <-> 1,5-Diaminopentane [periplasm]. 1,5-Diaminopentane diffusion extracellular to periplasm, no gene assigned.
- 1,5-Diaminopentane [cytosol] + H+ [periplasm] + L-lysine [periplasm] <-> 1,5-Diaminopentane [periplasm] + H+ [cytosol] + L-lysine [cytosol]. Lysine/Cadaverine antiporter, periplasmatic, no gene assigned.
- H+ [periplasm] + L-lysine [periplasm] <-> H+ [cytosol] + L-lysine [cytosol]. L-lysine reversible transport via proton symport, periplasmatic, no gene assigned.
- H+ [periplasm] + L-lysine [cytosol] -> H+ [cytosol] + L-lysine [periplasm]. L-lysine transport out via proton antiport (cytoplasm to extracellular), periplasmatic, no gene assigned.
- L-lysine [extracellular space] <-> L-lysine [periplasm]. L-lysine diffusion extracellular to periplasm, no gene assigned.
- 1,5-Diaminopentane [cytosol] -> 1,5-Diaminopentane [periplasm]. 1,5-Diaminopentane (cadaverine) export, periplasmatic, no gene assigned.
- 1-hydroxy S-ibuprofen-glucuronide [extracellular space] <-> 1-hydroxy S-ibuprofen-glucuronide [periplasm]. 1-hydroxy S-ibuprofen-glucuronide diffusion extracellular to periplasm, no gene assigned.
- 1-hydroxy S-ibuprofen-glucuronide [periplasm] + H+ [periplasm] -> 1-hydroxy S-ibuprofen-glucuronide [cytosol] + H+ [cytosol]. Glucuronate transport in via proton symport (in),1-hydroxy S-ibuprofen-glucuronide, periplasmatic, no gene assigned.
- 1-hydroxy S-ibuprofen [cytosol] -> 1-hydroxy S-ibuprofen [periplasm]. beta-glucuronidase reaction product export,1-hydroxy S-ibuprofen, periplasmatic, no gene assigned.
- 1-hydroxy S-ibuprofen [extracellular space] <-> 1-hydroxy S-ibuprofen [periplasm]. 1-hydroxy S-ibuprofen diffusion extracellular to periplasm, no gene assigned.
- 1-OH-midazolam-glucuronide [extracellular space] <-> 1-OH-midazolam-glucuronide [periplasm]. 1-OH-midazolam-glucuronide diffusion extracellular to periplasm, no gene assigned.
- 1-OH-midazolam-glucuronide [periplasm] + H+ [periplasm] -> 1-OH-midazolam-glucuronide [cytosol] + H+ [cytosol]. Glucuronate transport in via proton symport 1-OH-midazolam-glucuronide, periplasmatic, no gene assigned.
- 1-OH-midazolam [cytosol] -> 1-OH-midazolam [periplasm]. beta-glucuronidase reaction product export 1-OH-midazolam, periplasmatic, no gene assigned.
- 1-OH-midazolam [extracellular space] <-> 1-OH-midazolam [periplasm]. 1-OH-midazolam diffusion extracellular to periplasm, no gene assigned.
- 2-Dehydro-3-deoxy-D-gluconate [extracellular space] <-> 2-Dehydro-3-deoxy-D-gluconate [periplasm]. 2-Dehydro-3-deoxy-D-gluconate diffusion extracellular to periplasm, no gene assigned.
- 2-Dehydro-3-deoxy-D-gluconate [periplasm] + H+ [periplasm] <-> 2-Dehydro-3-deoxy-D-gluconate [cytosol] + H+ [cytosol]. 2-dehydro-3-deoxy-D-gluconate transport via proton symport, reversible, periplasmatic, no gene assigned.
- 2-Demethylmenaquinone 8 [extracellular space] <-> 2-Demethylmenaquinone 8 [periplasm]. 2-Demethylmenaquinone 8 diffusion extracellular to periplasm, no gene assigned.
- 2-Demethylmenaquinone 8 [periplasm] + ATP [cytosol] + H2O [cytosol] -> 2-Demethylmenaquinone 8 [cytosol] + ADP [cytosol] + H+ [cytosol] + phosphate [cytosol]. 2-Demethylmenaquinone 8 uptake via ABC transporter, periplasmatic, no gene assigned.
- 2-hydroxy-atorvastatin-acyl-glucuronide [extracellular space] <-> 2-hydroxy-atorvastatin-acyl-glucuronide [periplasm]. 2-hydroxy-atorvastatin-acyl-glucuronide diffusion extracellular to periplasm, no gene assigned.
- 2-hydroxy-atorvastatin-acyl-glucuronide [periplasm] + H+ [periplasm] -> 2-hydroxy-atorvastatin-acyl-glucuronide [cytosol] + H+ [cytosol]. Glucuronate transport in via proton symport 2-hydroxy-atorvastatin-acyl-glucuronide, periplasmatic, no gene assigned.
- 2-hydroxy-atorvastatin-acid / ortho-hydroxy-atorvastatin acid [cytosol] -> 2-hydroxy-atorvastatin-acid / ortho-hydroxy-atorvastatin acid [periplasm]. beta-glucuronidase reaction product export 2-hydroxy-atorvastatin-acid / ortho-hydroxy-atorvastatin acid, periplasmatic, no gene assigned.
- 2-hydroxy-atorvastatin-acid / ortho-hydroxy-atorvastatin acid [extracellular space] <-> 2-hydroxy-atorvastatin-acid / ortho-hydroxy-atorvastatin acid [periplasm]. 2-hydroxy-atorvastatin-acid / ortho-hydroxy-atorvastatin acid diffusion extracellular to periplasm, no gene assigned.
- 2-hydroxy-atorvastatin-lactone-glucuronide [extracellular space] <-> 2-hydroxy-atorvastatin-lactone-glucuronide [periplasm]. 2-hydroxy-atorvastatin-lactone-glucuronide diffusion extracellular to periplasm, no gene assigned.
- 2-hydroxy-atorvastatin-lactone-glucuronide [periplasm] + H+ [periplasm] -> 2-hydroxy-atorvastatin-lactone-glucuronide [cytosol] + H+ [cytosol]. Glucuronate transport in via proton symport 2-hydroxy-atorvastatin-lactone-glucuronide, periplasmatic, no gene assigned.
- 2-hydroxy-atorvastatin-lactone / ortho-hydroxy-atorvastatin lactone [cytosol] -> 2-hydroxy-atorvastatin-lactone / ortho-hydroxy-atorvastatin lactone [periplasm]. beta-glucuronidase reaction product export 2-hydroxy-atorvastatin-lactone / ortho-hydroxy-atorvastatin lactone, periplasmatic, no gene assigned.
- 2-hydroxy-atorvastatin-lactone / ortho-hydroxy-atorvastatin lactone [extracellular space] <-> 2-hydroxy-atorvastatin-lactone / ortho-hydroxy-atorvastatin lactone [periplasm]. 2-hydroxy-atorvastatin-lactone / ortho-hydroxy-atorvastatin lactone diffusion extracellular to periplasm, no gene assigned.
- 2-hydroxy S-ibuprofen-glucuronide [extracellular space] <-> 2-hydroxy S-ibuprofen-glucuronide [periplasm]. 2-hydroxy S-ibuprofen-glucuronide diffusion extracellular to periplasm, no gene assigned.
- 2-hydroxy S-ibuprofen-glucuronide [periplasm] + H+ [periplasm] -> 2-hydroxy S-ibuprofen-glucuronide [cytosol] + H+ [cytosol]. Glucuronate transport in via proton symport (in),2-hydroxy S-ibuprofen-glucuronide, periplasmatic, no gene assigned.
- 2-hydroxy-S-ibuprofen [cytosol] -> 2-hydroxy-S-ibuprofen [periplasm]. beta-glucuronidase reaction product export,2-hydroxy-S-ibuprofen, periplasmatic, no gene assigned.
- 2-hydroxy-S-ibuprofen [extracellular space] <-> 2-hydroxy-S-ibuprofen [periplasm]. 2-hydroxy-S-ibuprofen diffusion extracellular to periplasm, no gene assigned.
- 2-Oxobutanoate [extracellular space] <-> 2-Oxobutanoate [periplasm]. 2-Oxobutanoate diffusion extracellular to periplasm, no gene assigned.
- 2-Oxobutanoate [periplasm] + H+ [periplasm] <-> 2-Oxobutanoate [cytosol] + H+ [cytosol]. 2-Oxobutanoate transport via proton symport, reversible, periplasmatic, no gene assigned.
- 2-Hydroxy Carbamazepine Glucuronide [extracellular space] <-> 2-Hydroxy Carbamazepine Glucuronide [periplasm]. 2-Hydroxy Carbamazepine Glucuronide diffusion extracellular to periplasm, no gene assigned.
- 2-Hydroxy Carbamazepine Glucuronide [periplasm] + H+ [periplasm] -> 2-Hydroxy Carbamazepine Glucuronide [cytosol] + H+ [cytosol]. Glucuronate transport in via proton symport 2-Hydroxy Carbamazepine Glucuronide, periplasmatic, no gene assigned.
- 2-Hydroxycarbamazepine [cytosol] -> 2-Hydroxycarbamazepine [periplasm]. beta-glucuronidase reaction product export 2-Hydroxycarbamazepine, periplasmatic, no gene assigned.
- 2-Hydroxycarbamazepine [extracellular space] <-> 2-Hydroxycarbamazepine [periplasm]. 2-Hydroxycarbamazepine diffusion extracellular to periplasm, no gene assigned.
- 2-Hydroxymetronidazole Glucuronide [extracellular space] <-> 2-Hydroxymetronidazole Glucuronide [periplasm]. 2-Hydroxymetronidazole Glucuronide diffusion extracellular to periplasm, no gene assigned.
- 2-Hydroxymetronidazole Glucuronide [periplasm] + H+ [periplasm] -> 2-Hydroxymetronidazole Glucuronide [cytosol] + H+ [cytosol]. Glucuronate transport in via proton symport 2-Hydroxymetronidazole Glucuronide, periplasmatic, no gene assigned.
- 2-Hydroxymetronidazole [cytosol] -> 2-Hydroxymetronidazole [periplasm]. beta-glucuronidase reaction product export 2-Hydroxymetronidazole, periplasmatic, no gene assigned.
- 2-Hydroxymetronidazole [extracellular space] <-> 2-Hydroxymetronidazole [periplasm]. 2-Hydroxymetronidazole diffusion extracellular to periplasm, no gene assigned.
- (3,4-dihydroxyphenyl)acetate [extracellular space] <-> (3,4-dihydroxyphenyl)acetate [periplasm]. (3,4-dihydroxyphenyl)acetate diffusion extracellular to periplasm, no gene assigned.
- (3,4-dihydroxyphenyl)acetate [periplasm] + H+ [periplasm] <-> (3,4-dihydroxyphenyl)acetate [cytosol] + H+ [cytosol]. (3,4-dihydroxyphenyl)acetate transport in via proton symport reversible, periplasmatic, no gene assigned.
- L-dopa [extracellular space] <-> L-dopa [periplasm]. L-dopa diffusion extracellular to periplasm, no gene assigned.
- L-dopa [periplasm] + Dopamine [cytosol] <-> L-dopa [cytosol] + Dopamine [periplasm]. L-Dopa/Dopamine antiport, periplasmatic, no gene assigned.
- Dopamine [extracellular space] <-> Dopamine [periplasm]. Dopamine diffusion extracellular to periplasm, no gene assigned.
- 3-hydroxy S-ibuprofen-glucuronide [extracellular space] <-> 3-hydroxy S-ibuprofen-glucuronide [periplasm]. 3-hydroxy S-ibuprofen-glucuronide diffusion extracellular to periplasm, no gene assigned.
- 3-hydroxy S-ibuprofen-glucuronide [periplasm] + H+ [periplasm] -> 3-hydroxy S-ibuprofen-glucuronide [cytosol] + H+ [cytosol]. Glucuronate transport in via proton symport (in),3-hydroxy S-ibuprofen-glucuronide, periplasmatic, no gene assigned.
- 3-hydroxy S-ibuprofen [cytosol] -> 3-hydroxy S-ibuprofen [periplasm]. beta-glucuronidase reaction product export,3-hydroxy S-ibuprofen, periplasmatic, no gene assigned.
- 3-hydroxy S-ibuprofen [extracellular space] <-> 3-hydroxy S-ibuprofen [periplasm]. 3-hydroxy S-ibuprofen diffusion extracellular to periplasm, no gene assigned.
- 3-Hydroxyphenylacetate [extracellular space] <-> 3-Hydroxyphenylacetate [periplasm]. 3-Hydroxyphenylacetate diffusion extracellular to periplasm, no gene assigned.
- 3-Hydroxyphenylacetate [periplasm] + H+ [periplasm] <-> 3-Hydroxyphenylacetate [cytosol] + H+ [cytosol]. 3-Hydroxyphenylacetate transport in via proton symport reversible, periplasmatic, no gene assigned.
- 3-methoxy-acetaminophen [cytosol] -> 3-methoxy-acetaminophen [periplasm]. beta-glucuronidase reaction product export 3-methoxy-acetaminophen, periplasmatic, no gene assigned.
- 3-methoxy-acetaminophen [extracellular space] <-> 3-methoxy-acetaminophen [periplasm]. 3-methoxy-acetaminophen diffusion extracellular to periplasm, no gene assigned.
- 3-Hydroxy Carbamazepine Glucuronide [extracellular space] <-> 3-Hydroxy Carbamazepine Glucuronide [periplasm]. 3-Hydroxy Carbamazepine Glucuronide diffusion extracellular to periplasm, no gene assigned.
- 3-Hydroxy Carbamazepine Glucuronide [periplasm] + H+ [periplasm] -> 3-Hydroxy Carbamazepine Glucuronide [cytosol] + H+ [cytosol]. Glucuronate transport in via proton symport 3-Hydroxy Carbamazepine Glucuronide, periplasmatic, no gene assigned.
- 3-Hydroxycarbamazepine [cytosol] -> 3-Hydroxycarbamazepine [periplasm]. beta-glucuronidase reaction product export 3-Hydroxycarbamazepine, periplasmatic, no gene assigned.
- 3-Hydroxycarbamazepine [extracellular space] <-> 3-Hydroxycarbamazepine [periplasm]. 3-Hydroxycarbamazepine diffusion extracellular to periplasm, no gene assigned.
- 3-Hydroxydesloratadine Glucuronide [extracellular space] <-> 3-Hydroxydesloratadine Glucuronide [periplasm]. 3-Hydroxydesloratadine Glucuronide diffusion extracellular to periplasm, no gene assigned.
- 3-Hydroxydesloratadine Glucuronide [periplasm] + H+ [periplasm] -> 3-Hydroxydesloratadine Glucuronide [cytosol] + H+ [cytosol]. Glucuronate transport in via proton symport 3-Hydroxydesloratadine Glucuronide, periplasmatic, no gene assigned.
- 3-Hydroxydesloratadine [cytosol] -> 3-Hydroxydesloratadine [periplasm]. beta-glucuronidase reaction product export 3-Hydroxydesloratadine, periplasmatic, no gene assigned.
- 3-Hydroxydesloratadine [extracellular space] <-> 3-Hydroxydesloratadine [periplasm]. 3-Hydroxydesloratadine diffusion extracellular to periplasm, no gene assigned.
- 3-Hydroxy N-Desethylamiodarone Glucuronide (3-Hydroxy_MDEA_Glc) (M15) [extracellular space] <-> 3-Hydroxy N-Desethylamiodarone Glucuronide (3-Hydroxy_MDEA_Glc) (M15) [periplasm]. 3-Hydroxy N-Desethylamiodarone Glucuronide (3-Hydroxy_MDEA_Glc) (M15) diffusion extracellular to periplasm, no gene assigned.
- 3-Hydroxy N-Desethylamiodarone Glucuronide (3-Hydroxy_MDEA_Glc) (M15) [periplasm] + H+ [periplasm] -> 3-Hydroxy N-Desethylamiodarone Glucuronide (3-Hydroxy_MDEA_Glc) (M15) [cytosol] + H+ [cytosol]. Glucuronate transport in via proton symport 3-Hydroxy N-Desethylamiodarone Glucuronide (3-Hydroxy_MDEA_Glc) (M15), periplasmatic, no gene assigned.
- 3-Hydroxy N-Desethylamiodarone (3-Hydroxy_MDEA) (M8) [cytosol] -> 3-Hydroxy N-Desethylamiodarone (3-Hydroxy_MDEA) (M8) [periplasm]. beta-glucuronidase reaction product export 3-Hydroxy N-Desethylamiodarone (3-Hydroxy_MDEA) (M8), periplasmatic, no gene assigned.
- 3-Hydroxy N-Desethylamiodarone (3-Hydroxy_MDEA) (M8) [extracellular space] <-> 3-Hydroxy N-Desethylamiodarone (3-Hydroxy_MDEA) (M8) [periplasm]. 3-Hydroxy N-Desethylamiodarone (3-Hydroxy_MDEA) (M8) diffusion extracellular to periplasm, no gene assigned.
- 3-Hydroxymorphinan O-Glucuronide [extracellular space] <-> 3-Hydroxymorphinan O-Glucuronide [periplasm]. 3-Hydroxymorphinan O-Glucuronide diffusion extracellular to periplasm, no gene assigned.
- 3-Hydroxymorphinan O-Glucuronide [periplasm] + H+ [periplasm] -> 3-Hydroxymorphinan O-Glucuronide [cytosol] + H+ [cytosol]. Glucuronate transport in via proton symport 3-Hydroxymorphinan O-Glucuronide, periplasmatic, no gene assigned.
- 3-Hydroxymorphinan [cytosol] -> 3-Hydroxymorphinan [periplasm]. beta-glucuronidase reaction product export 3-Hydroxymorphinan, periplasmatic, no gene assigned.
- 3-Hydroxymorphinan [extracellular space] <-> 3-Hydroxymorphinan [periplasm]. 3-Hydroxymorphinan diffusion extracellular to periplasm, no gene assigned.
- 4-Aminobutanoate [extracellular space] <-> 4-Aminobutanoate [periplasm]. 4-Aminobutanoate diffusion extracellular to periplasm, no gene assigned.
- 4-Aminobutanoate [periplasm] + H+ [periplasm] -> 4-Aminobutanoate [cytosol] + H+ [cytosol]. 4-aminobutyrate reversible transport in via proton symport, irreversible, periplasmatic, no gene assigned.
- 4-Aminobutanoate [cytosol] + L-glutamate [periplasm] <-> 4-Aminobutanoate [periplasm] + L-glutamate [cytosol]. 4-aminobutyrate/glutamate antiport, periplasmatic, no gene assigned.
- 4-Aminobenzoate [extracellular space] <-> 4-Aminobenzoate [periplasm]. 4-Aminobenzoate diffusion extracellular to periplasm, no gene assigned.
- 4-Aminobenzoate [periplasm] + H+ [periplasm] -> 4-Aminobenzoate [cytosol] + H+ [cytosol]. 4-aminobenzoic acid transport via proton symport, periplasmatic, no gene assigned.
- 4-Dehydroxytempol 1-O-Glucuronide [extracellular space] <-> 4-Dehydroxytempol 1-O-Glucuronide [periplasm]. 4-Dehydroxytempol 1-O-Glucuronide diffusion extracellular to periplasm, no gene assigned.
- 4-Dehydroxytempol 1-O-Glucuronide [periplasm] + H+ [periplasm] -> 4-Dehydroxytempol 1-O-Glucuronide [cytosol] + H+ [cytosol]. Glucuronate transport in via proton symport 4-Dehydroxytempol 1-O-Glucuronide, periplasmatic, no gene assigned.
- 4-Dehydroxytempol [cytosol] -> 4-Dehydroxytempol [periplasm]. beta-glucuronidase reaction product export 4-Dehydroxytempol, periplasmatic, no gene assigned.
- 4-Dehydroxytempol [extracellular space] <-> 4-Dehydroxytempol [periplasm]. 4-Dehydroxytempol diffusion extracellular to periplasm, no gene assigned.
- 4-OH-midazolam-glucuronide [extracellular space] <-> 4-OH-midazolam-glucuronide [periplasm]. 4-OH-midazolam-glucuronide diffusion extracellular to periplasm, no gene assigned.
- 4-OH-midazolam-glucuronide [periplasm] + H+ [periplasm] -> 4-OH-midazolam-glucuronide [cytosol] + H+ [cytosol]. Glucuronate transport in via proton symport 4-OH-midazolam-glucuronide, periplasmatic, no gene assigned.
- 4-OH-midazolam [cytosol] -> 4-OH-midazolam [periplasm]. beta-glucuronidase reaction product export 4-OH-midazolam, periplasmatic, no gene assigned.
- 4-OH-midazolam [extracellular space] <-> 4-OH-midazolam [periplasm]. 4-OH-midazolam diffusion extracellular to periplasm, no gene assigned.
- 4-Hydroxydiclofenac Glucuronide [extracellular space] <-> 4-Hydroxydiclofenac Glucuronide [periplasm]. 4-Hydroxydiclofenac Glucuronide diffusion extracellular to periplasm, no gene assigned.
- 4-Hydroxydiclofenac Glucuronide [periplasm] + H+ [periplasm] -> 4-Hydroxydiclofenac Glucuronide [cytosol] + H+ [cytosol]. Glucuronate transport in via proton symport 4-Hydroxydiclofenac Glucuronide, periplasmatic, no gene assigned.
- 4-Hydroxydiclofenac [cytosol] -> 4-Hydroxydiclofenac [periplasm]. beta-glucuronidase reaction product export 4-Hydroxydiclofenac, periplasmatic, no gene assigned.
- 4-Hydroxydiclofenac [extracellular space] <-> 4-Hydroxydiclofenac [periplasm]. 4-Hydroxydiclofenac diffusion extracellular to periplasm, no gene assigned.
- 4-Hydroxybenzyl Ketoprofen Glucuronide [extracellular space] <-> 4-Hydroxybenzyl Ketoprofen Glucuronide [periplasm]. 4-Hydroxybenzyl Ketoprofen Glucuronide diffusion extracellular to periplasm, no gene assigned.
- 4-Hydroxybenzyl Ketoprofen Glucuronide [periplasm] + H+ [periplasm] -> 4-Hydroxybenzyl Ketoprofen Glucuronide [cytosol] + H+ [cytosol]. Glucuronate transport in via proton symport 4-Hydroxybenzyl Ketoprofen Glucuronide, periplasmatic, no gene assigned.
- 4-Hydroxybenzyl Ketoprofen [cytosol] -> 4-Hydroxybenzyl Ketoprofen [periplasm]. beta-glucuronidase reaction product export 4-Hydroxybenzyl Ketoprofen, periplasmatic, no gene assigned.
- 4-Hydroxybenzyl Ketoprofen [extracellular space] <-> 4-Hydroxybenzyl Ketoprofen [periplasm]. 4-Hydroxybenzyl Ketoprofen diffusion extracellular to periplasm, no gene assigned.
- 4-Hydroxy Levamisole Glucuronide [extracellular space] <-> 4-Hydroxy Levamisole Glucuronide [periplasm]. 4-Hydroxy Levamisole Glucuronide diffusion extracellular to periplasm, no gene assigned.
- 4-Hydroxy Levamisole Glucuronide [periplasm] + H+ [periplasm] -> 4-Hydroxy Levamisole Glucuronide [cytosol] + H+ [cytosol]. Glucuronate transport in via proton symport 4-Hydroxy Levamisole Glucuronide, periplasmatic, no gene assigned.
- 4-Hydroxy Levamisole (M1) [cytosol] -> 4-Hydroxy Levamisole (M1) [periplasm]. beta-glucuronidase reaction product export 4-Hydroxy Levamisole (M1), periplasmatic, no gene assigned.
- 4-Hydroxy Levamisole (M1) [extracellular space] <-> 4-Hydroxy Levamisole (M1) [periplasm]. 4-Hydroxy Levamisole (M1) diffusion extracellular to periplasm, no gene assigned.
- 4-Hydroxymethamphetamine Glucuronide [extracellular space] <-> 4-Hydroxymethamphetamine Glucuronide [periplasm]. 4-Hydroxymethamphetamine Glucuronide diffusion extracellular to periplasm, no gene assigned.
- 4-Hydroxymethamphetamine Glucuronide [periplasm] + H+ [periplasm] -> 4-Hydroxymethamphetamine Glucuronide [cytosol] + H+ [cytosol]. Glucuronate transport in via proton symport 4-Hydroxymethamphetamine Glucuronide, periplasmatic, no gene assigned.
- 4-Hydroxymethamphetamine [cytosol] -> 4-Hydroxymethamphetamine [periplasm]. beta-glucuronidase reaction product export 4-Hydroxymethamphetamine, periplasmatic, no gene assigned.
- 4-Hydroxymethamphetamine [extracellular space] <-> 4-Hydroxymethamphetamine [periplasm]. 4-Hydroxymethamphetamine diffusion extracellular to periplasm, no gene assigned.
- 4-Hydroxypropranolol Glucuronide [extracellular space] <-> 4-Hydroxypropranolol Glucuronide [periplasm]. 4-Hydroxypropranolol Glucuronide diffusion extracellular to periplasm, no gene assigned.
- 4-Hydroxypropranolol Glucuronide [periplasm] + H+ [periplasm] -> 4-Hydroxypropranolol Glucuronide [cytosol] + H+ [cytosol]. Glucuronate transport in via proton symport 4-Hydroxypropranolol Glucuronide, periplasmatic, no gene assigned.
- 4-Hydroxypropanolol [cytosol] -> 4-Hydroxypropanolol [periplasm]. beta-glucuronidase reaction product export 4-Hydroxypropanolol, periplasmatic, no gene assigned.
- 4-Hydroxypropanolol [extracellular space] <-> 4-Hydroxypropanolol [periplasm]. 4-Hydroxypropanolol diffusion extracellular to periplasm, no gene assigned.
- 4-Hydroxy Triazolam Glucuronide [extracellular space] <-> 4-Hydroxy Triazolam Glucuronide [periplasm]. 4-Hydroxy Triazolam Glucuronide diffusion extracellular to periplasm, no gene assigned.
- 4-Hydroxy Triazolam Glucuronide [periplasm] + H+ [periplasm] -> 4-Hydroxy Triazolam Glucuronide [cytosol] + H+ [cytosol]. Glucuronate transport in via proton symport 4-Hydroxy Triazolam Glucuronide, periplasmatic, no gene assigned.
- 4-Hydroxytriazolam [cytosol] -> 4-Hydroxytriazolam [periplasm]. beta-glucuronidase reaction product export 4-Hydroxytriazolam, periplasmatic, no gene assigned.
- 4-Hydroxytriazolam [extracellular space] <-> 4-Hydroxytriazolam [periplasm]. 4-Hydroxytriazolam diffusion extracellular to periplasm, no gene assigned.
- 4-Hydroxyvoriconazole Glucuronide [extracellular space] <-> 4-Hydroxyvoriconazole Glucuronide [periplasm]. 4-Hydroxyvoriconazole Glucuronide diffusion extracellular to periplasm, no gene assigned.
- 4-Hydroxyvoriconazole Glucuronide [periplasm] + H+ [periplasm] -> 4-Hydroxyvoriconazole Glucuronide [cytosol] + H+ [cytosol]. Glucuronate transport in via proton symport 4-Hydroxyvoriconazole Glucuronide, periplasmatic, no gene assigned.
- 4-Hydroxyvoriconazole [cytosol] -> 4-Hydroxyvoriconazole [periplasm]. beta-glucuronidase reaction product export 4-Hydroxyvoriconazole, periplasmatic, no gene assigned.
- 4-Hydroxyvoriconazole [extracellular space] <-> 4-Hydroxyvoriconazole [periplasm]. 4-Hydroxyvoriconazole diffusion extracellular to periplasm, no gene assigned.
- 5-Aminosalicylic Acid (Mesalamine) [extracellular space] <-> 5-Aminosalicylic Acid (Mesalamine) [periplasm]. 5-aminosalicylic acid (Mesalamine) diffusion extracellular to periplasm, no gene assigned.
- 5-Aminosalicylic Acid (Mesalamine) [periplasm] <-> 5-Aminosalicylic Acid (Mesalamine) [cytosol]. 5-aminosalicylic acid permease, periplasmatic, no gene assigned.
- 5-Fluorouracil [extracellular space] <-> 5-Fluorouracil [periplasm]. 5-Fluorouracil diffusion extracellular to periplasm, no gene assigned.
- 5-Fluorouracil [periplasm] <-> 5-Fluorouracil [cytosol]. 5-Fluorouracil transport via Faciliated Diffusion, periplasmatic, no gene assigned.
- 5-Methyltetrahydrofolate [extracellular space] <-> 5-Methyltetrahydrofolate [periplasm]. 5-Methyltetrahydrofolate diffusion extracellular to periplasm, no gene assigned.
- 5-hydroxy-fluvastatin-glucuronide [extracellular space] <-> 5-hydroxy-fluvastatin-glucuronide [periplasm]. 5-hydroxy-fluvastatin-glucuronide diffusion extracellular to periplasm, no gene assigned.
- 5-hydroxy-fluvastatin-glucuronide [periplasm] + H+ [periplasm] -> 5-hydroxy-fluvastatin-glucuronide [cytosol] + H+ [cytosol]. Glucuronate transport in via proton symport 5-hydroxy-fluvastatin-glucuronide, periplasmatic, no gene assigned.
- 5-hydroxy-fluvastatin [cytosol] -> 5-hydroxy-fluvastatin [periplasm]. beta-glucuronidase reaction product export 5-hydroxy-fluvastatin, periplasmatic, no gene assigned.
- 5-hydroxy-fluvastatin [extracellular space] <-> 5-hydroxy-fluvastatin [periplasm]. 5-hydroxy-fluvastatin diffusion extracellular to periplasm, no gene assigned.
- 5-Hydroxy-Sulfapyridine-O-Glucuronide [extracellular space] <-> 5-Hydroxy-Sulfapyridine-O-Glucuronide [periplasm]. 5-Hydroxy-Sulfapyridine-O-Glucuronide diffusion extracellular to periplasm, no gene assigned.
- 5-Hydroxy-Sulfapyridine-O-Glucuronide [periplasm] + H+ [periplasm] -> 5-Hydroxy-Sulfapyridine-O-Glucuronide [cytosol] + H+ [cytosol]. Glucuronate transport in via proton symport 5-Hydroxy-Sulfapyridine-O-Glucuronide, periplasmatic, no gene assigned.
- 5-Hydroxy-Sulfapyridine [cytosol] -> 5-Hydroxy-Sulfapyridine [periplasm]. beta-glucuronidase reaction product export 5-Hydroxy-Sulfapyridine, periplasmatic, no gene assigned.
- 5-Hydroxy-Sulfapyridine [extracellular space] <-> 5-Hydroxy-Sulfapyridine [periplasm]. 5-Hydroxy-Sulfapyridine diffusion extracellular to periplasm, no gene assigned.
- 6-beta-OH-gliclazide-glucuronide [extracellular space] <-> 6-beta-OH-gliclazide-glucuronide [periplasm]. 6-beta-OH-gliclazide-glucuronide diffusion extracellular to periplasm, no gene assigned.
- 6-beta-OH-gliclazide-glucuronide [periplasm] + H+ [periplasm] -> 6-beta-OH-gliclazide-glucuronide [cytosol] + H+ [cytosol]. Glucuronate transport in via proton symport 6-beta-OH-gliclazide-glucuronide, periplasmatic, no gene assigned.
- 6-beta-OH-gliclazide [cytosol] -> 6-beta-OH-gliclazide [periplasm]. beta-glucuronidase reaction product export 6-beta-OH-gliclazide, periplasmatic, no gene assigned.
- 6-beta-OH-gliclazide [extracellular space] <-> 6-beta-OH-gliclazide [periplasm]. 6-beta-OH-gliclazide diffusion extracellular to periplasm, no gene assigned.
- 6-hydroxy-fluvastatin-glucuronide [extracellular space] <-> 6-hydroxy-fluvastatin-glucuronide [periplasm]. 6-hydroxy-fluvastatin-glucuronide diffusion extracellular to periplasm, no gene assigned.
- 6-hydroxy-fluvastatin-glucuronide [periplasm] + H+ [periplasm] -> 6-hydroxy-fluvastatin-glucuronide [cytosol] + H+ [cytosol]. Glucuronate transport in via proton symport 6-hydroxy-fluvastatin-glucuronide, periplasmatic, no gene assigned.
- 6-hydroxy-fluvastatin [cytosol] -> 6-hydroxy-fluvastatin [periplasm]. beta-glucuronidase reaction product export 6-hydroxy-fluvastatin, periplasmatic, no gene assigned.
- 6-hydroxy-fluvastatin [extracellular space] <-> 6-hydroxy-fluvastatin [periplasm]. 6-hydroxy-fluvastatin diffusion extracellular to periplasm, no gene assigned.
- 7-Aminoclonazepam [extracellular space] <-> 7-Aminoclonazepam [periplasm]. 7-Aminoclonazepam diffusion extracellular to periplasm, no gene assigned.
- 7-beta-OH-gliclazide-glucuronide [extracellular space] <-> 7-beta-OH-gliclazide-glucuronide [periplasm]. 7-beta-OH-gliclazide-glucuronide diffusion extracellular to periplasm, no gene assigned.
- 7-beta-OH-gliclazide-glucuronide [periplasm] + H+ [periplasm] -> 7-beta-OH-gliclazide-glucuronide [cytosol] + H+ [cytosol]. Glucuronate transport in via proton symport (in),7-beta-OH-gliclazide-glucuronide, periplasmatic, no gene assigned.
- 7-beta-OH-gliclazide [cytosol] -> 7-beta-OH-gliclazide [periplasm]. beta-glucuronidase reaction product export,7-beta-OH-gliclazide, periplasmatic, no gene assigned.
- 7-beta-OH-gliclazide [extracellular space] <-> 7-beta-OH-gliclazide [periplasm]. 7-beta-OH-gliclazide diffusion extracellular to periplasm, no gene assigned.
- 7-Dehydrochenodeoxycholate [extracellular space] <-> 7-Dehydrochenodeoxycholate [periplasm]. 7-Dehydrochenodeoxycholate diffusion extracellular to periplasm, no gene assigned.
- 3alpha,12alpha-Dihydroxy-7-oxo-5beta-cholanate [extracellular space] <-> 3alpha,12alpha-Dihydroxy-7-oxo-5beta-cholanate [periplasm]. 3alpha,12alpha-Dihydroxy-7-oxo-5beta-cholanate diffusion extracellular to periplasm, no gene assigned.
- 3alpha,12alpha-Dihydroxy-7-oxo-5beta-cholanate [periplasm] + H+ [periplasm] <-> 3alpha,12alpha-Dihydroxy-7-oxo-5beta-cholanate [cytosol] + H+ [cytosol]. Bile acid transport, 7-Dehydrocholate, periplasmatic, no gene assigned.
- 7-hydroxy-Efavirenz Glucuronide [extracellular space] <-> 7-hydroxy-Efavirenz Glucuronide [periplasm]. 7-hydroxy-Efavirenz Glucuronide diffusion extracellular to periplasm, no gene assigned.
- 7-hydroxy-Efavirenz Glucuronide [periplasm] + H+ [periplasm] -> 7-hydroxy-Efavirenz Glucuronide [cytosol] + H+ [cytosol]. Glucuronate transport in via proton symport 7-hydroxy-Efavirenz Glucuronide, periplasmatic, no gene assigned.
- 7-hydroxy-Efavirenz [cytosol] -> 7-hydroxy-Efavirenz [periplasm]. beta-glucuronidase reaction product export 7-hydroxy-Efavirenz, periplasmatic, no gene assigned.
- 7-hydroxy-Efavirenz [extracellular space] <-> 7-hydroxy-Efavirenz [periplasm]. 7-hydroxy-Efavirenz diffusion extracellular to periplasm, no gene assigned.
- 8,14-Dihydroxyefavirenz Glucuronide [extracellular space] <-> 8,14-Dihydroxyefavirenz Glucuronide [periplasm]. 8,14-Dihydroxyefavirenz Glucuronide diffusion extracellular to periplasm, no gene assigned.
- 8,14-Dihydroxyefavirenz Glucuronide [periplasm] + H+ [periplasm] -> 8,14-Dihydroxyefavirenz Glucuronide [cytosol] + H+ [cytosol]. Glucuronate transport in via proton symport 8 14-Dihydroxyefavirenz Glucuronide, periplasmatic, no gene assigned.
- 8,14-Dihydroxyefavirenz [cytosol] -> 8,14-Dihydroxyefavirenz [periplasm]. beta-glucuronidase reaction product export 8 14-Dihydroxyefavirenz, periplasmatic, no gene assigned.
- 8,14-Dihydroxyefavirenz [extracellular space] <-> 8,14-Dihydroxyefavirenz [periplasm]. 8,14-Dihydroxyefavirenz diffusion extracellular to periplasm, no gene assigned.
- 8-hydroxy-Efavirenz Glucuronide [extracellular space] <-> 8-hydroxy-Efavirenz Glucuronide [periplasm]. 8-hydroxy-Efavirenz Glucuronide diffusion extracellular to periplasm, no gene assigned.
- 8-hydroxy-Efavirenz Glucuronide [periplasm] + H+ [periplasm] -> 8-hydroxy-Efavirenz Glucuronide [cytosol] + H+ [cytosol]. Glucuronate transport in via proton symport 8-hydroxy-Efavirenz Glucuronide, periplasmatic, no gene assigned.
- 8-hydroxy-Efavirenz [cytosol] -> 8-hydroxy-Efavirenz [periplasm]. beta-glucuronidase reaction product export 8-hydroxy-Efavirenz, periplasmatic, no gene assigned.
- 8-hydroxy-Efavirenz [extracellular space] <-> 8-hydroxy-Efavirenz [periplasm]. 8-hydroxy-Efavirenz diffusion extracellular to periplasm, no gene assigned.
- N-Acetyl-5-Aminosalicylic Acid [cytosol] <-> N-Acetyl-5-Aminosalicylic Acid [periplasm]. N-Acetyl-5-Aminosalicylic Acid permease, periplasmatic, no gene assigned.
- N-Acetyl-5-Aminosalicylic Acid [extracellular space] <-> N-Acetyl-5-Aminosalicylic Acid [periplasm]. N-Acetyl-5-Aminosalicylic Acid diffusion extracellular to periplasm, no gene assigned.
- Acetoacetate [extracellular space] <-> Acetoacetate [periplasm]. acetoacetate diffusion extracellular to periplasm, no gene assigned.
- Acetoacetate [periplasm] + H+ [periplasm] <-> Acetoacetate [cytosol] + H+ [cytosol]. Acetoacetate Transport via Proton Symport, periplasmatic, no gene assigned.
- Acetaldehyde [extracellular space] <-> Acetaldehyde [periplasm]. acetaldehyde diffusion extracellular to periplasm, no gene assigned.
- Acetaldehyde [periplasm] <-> Acetaldehyde [cytosol]. Acetaldehyde Reversible Transport, periplasmatic, no gene assigned.
- N-acetyl-D-glucosamine [extracellular space] <-> N-acetyl-D-glucosamine [periplasm]. N-acetyl-D-glucosamine diffusion extracellular to periplasm, no gene assigned.
- N-acetyl-D-glucosamine [periplasm] + Phosphoenolpyruvate [cytosol] -> N-acetyl-D-glucosamine 6-phosphate(2-) [cytosol] + Pyruvate [cytosol]. N-Acetyl-D-glucosamine transport via PEP:Pyr PTS, periplasmatic, no gene assigned.
- N-Acetylisoniazid [cytosol] <-> N-Acetylisoniazid [periplasm]. N-Acetylisoniazid permease, periplasmatic, no gene assigned.
- N-Acetylisoniazid [extracellular space] <-> N-Acetylisoniazid [periplasm]. N-Acetylisoniazid diffusion extracellular to periplasm, no gene assigned.
- Acetaminophen glucuronide [extracellular space] <-> Acetaminophen glucuronide [periplasm]. Acetaminophen glucuronide diffusion extracellular to periplasm, no gene assigned.
- Acetaminophen glucuronide [periplasm] + H+ [periplasm] -> Acetaminophen glucuronide [cytosol] + H+ [cytosol]. Glucuronate transport in via proton symport Acetaminophen glucuronide, periplasmatic, no gene assigned.
- Acetaminophen Glucuronide [extracellular space] <-> Acetaminophen Glucuronide [periplasm]. Acetaminophen Glucuronide diffusion extracellular to periplasm, no gene assigned.
- Acetaminophen Glucuronide [periplasm] + H+ [periplasm] -> Acetaminophen Glucuronide [cytosol] + H+ [cytosol]. Glucuronate transport in via proton symport Acetaminophen Glucuronide, periplasmatic, no gene assigned.
- acetaminophen/ paracetamol [cytosol] -> acetaminophen/ paracetamol [periplasm]. beta-glucuronidase reaction product export Acetaminophen, periplasmatic, no gene assigned.
- acetaminophen/ paracetamol [extracellular space] <-> acetaminophen/ paracetamol [periplasm]. acetaminophen/ paracetamol diffusion extracellular to periplasm, no gene assigned.
- Acetyl 4-Aminobenzoylglycine Glucuronide [extracellular space] <-> Acetyl 4-Aminobenzoylglycine Glucuronide [periplasm]. Acetyl 4-Aminobenzoylglycine Glucuronide diffusion extracellular to periplasm, no gene assigned.
- Acetyl 4-Aminobenzoylglycine Glucuronide [periplasm] + H+ [periplasm] -> Acetyl 4-Aminobenzoylglycine Glucuronide [cytosol] + H+ [cytosol]. Glucuronate transport in via proton symport Acetyl 4-Aminobenzoylglycine Glucuronide, periplasmatic, no gene assigned.
- Acetyl 4-Aminobenzoylglycine [cytosol] -> Acetyl 4-Aminobenzoylglycine [periplasm]. beta-glucuronidase reaction product export Acetyl 4-Aminobenzoylglycine, periplasmatic, no gene assigned.
- Acetyl 4-Aminobenzoylglycine [extracellular space] <-> Acetyl 4-Aminobenzoylglycine [periplasm]. Acetyl 4-Aminobenzoylglycine diffusion extracellular to periplasm, no gene assigned.
- Acetate [extracellular space] <-> Acetate [periplasm]. acetate diffusion extracellular to periplasm, no gene assigned.
- Acetate [periplasm] <-> Acetate [cytosol]. acetate transporter, periplasmatic, no gene assigned.
- Adenosine [extracellular space] <-> Adenosine [periplasm]. Adenosine diffusion extracellular to periplasm, no gene assigned.
- Adenosine [periplasm] + H+ [periplasm] <-> Adenosine [cytosol] + H+ [cytosol]. Adenosine Transport Cnt3, periplasmatic, no gene assigned.
- Adenosylcobalamin [extracellular space] <-> Adenosylcobalamin [periplasm]. Adenosylcobalamin diffusion extracellular to periplasm, no gene assigned.
- Adenosylcobalamin [periplasm] + ATP [cytosol] + H2O [cytosol] -> Adenosylcobalamin [cytosol] + ADP [cytosol] + H+ [cytosol] + phosphate [cytosol]. Adenosylcobalamin transport via ABC system, periplasmatic, no gene assigned.
- Adenosylcobalamin [cytosol] -> Adenosylcobalamin [periplasm]. Release of B12 by SIMPle Diffusion, periplasmatic, no gene assigned.